AGORA 1.03 Plesiomonas shigelloides 302-73: Fatty acid oxidation
Organism: Plesiomonas shigelloides 302-73
10 reactions and 8 genes.

1. acetyl-CoA C-acyltransferase (butanoyl-CoA) (r), EC 2.3.1.16, 2.3.1.9
   Acetyl-CoA + Butanoyl-CoA <-> 3-Oxohexanoyl-CoA + Coenzyme A  (cytosol)
   Genes: g.31988.CDS.2863 or (g.31988.CDS.895 or g.31988.CDS.1756) or (g.31988.CDS.895 or g.31988.CDS.1756)

2. acetyl-CoA C-acyltransferase (hexanoyl-CoA) (r), EC 2.3.1.9
   Acetyl-CoA + Hexanoyl-CoA (n-C6:0CoA) <-> 3-Oxooctanoyl-CoA + Coenzyme A  (cytosol)
   Genes: g.31988.CDS.2863 or (g.31988.CDS.895 or g.31988.CDS.1756)

3. acetyl-CoA C-acyltransferase (octanoyl-CoA) (r), EC 2.3.1.16, 2.3.1.9
   Acetyl-CoA + Octanoyl-CoA (n-C8:0CoA) <-> 3-Oxodecanoyl-CoA + Coenzyme A  (cytosol)
   Genes: g.31988.CDS.2863 or (g.31988.CDS.895 or g.31988.CDS.1756)

4. acetyl-CoA C-acyltransferase (decanoyl-CoA) (r), EC 2.3.1.9
   Acetyl-CoA + Decanoyl-CoA (n-C10:0CoA) <-> 3-Oxododecanoyl-CoA + Coenzyme A  (cytosol)
   Genes: g.31988.CDS.2863 or (g.31988.CDS.1756 or g.31988.CDS.895)

5. acetyl-CoA C-acyltransferase (dodecanoyl-CoA) (r), EC 2.3.1.16, 2.3.1.9
   Acetyl-CoA + Dodecanoyl-CoA (n-C12:0CoA) <-> 3-Oxotetradecanoyl-CoA + Coenzyme A  (cytosol)
   Genes: g.31988.CDS.2863 or (g.31988.CDS.1756 or g.31988.CDS.895)

6. acetyl-CoA C-acyltransferase (tetradecanoyl-CoA) (r), EC 2.3.1.155, 2.3.1.16, 2.3.1.9
   Acetyl-CoA + Tetradecanoyl-CoA (n-C14:0CoA) <-> 3-oxopalmitoyl-CoA(4-) + Coenzyme A  (cytosol)
   Genes: g.31988.CDS.2863 or (g.31988.CDS.1756 or g.31988.CDS.895)

7. Acetyl Coenzyme A Carboxylase, EC 6.4.1.2
   Acetyl-CoA + ATP + Bicarbonate -> ADP + proton + Malonyl-CoA + hydrogenphosphate  (cytosol)
   Genes: 1315976.3.peg.1933

8. Malonyl Coenzyme A-Acp Transacylase, EC 2.3.1.-, 2.3.1.0, 2.3.1.39
   acyl carrier protein + Malonyl-CoA <-> Coenzyme A + Malonyl-[acyl-carrier protein]  (cytosol)
   Genes: 1315976.3.peg.1933

9. fatty-acyl-ACP hydrolase, EC 3.1.2.21
   Water + Octanoyl-ACP (n-C8:0ACP) -> acyl carrier protein + proton + octanoate (n-C8:0)  (cytosol)
   Genes: g.31988.CDS.1861

10. Acetyl Coenzyme A Acp Transacylase, EC 2.3.1.-, 2.3.1.179, 2.3.1.180
   acyl carrier protein + Acetyl-CoA <-> Acetyl-ACP + Coenzyme A  (cytosol)
   Genes: g.31988.CDS.2332 and (g.31988.CDS.2525 or g.31988.CDS.289)

Genes: g.31988.CDS.2863, g.31988.CDS.895, g.31988.CDS.1756, 1315976.3.peg.1933, g.31988.CDS.2332, g.31988.CDS.2525, g.31988.CDS.289, g.31988.CDS.1861